S_typhimurium_LT2 (behzadk/ParaGEM): Glycerophospholipid metabolism (part 2 of 2)
Organism: an organism or community that the file does not name
224 reactions and 25 genes.
The model file names no subsystems; reactions are grouped by the subsystem or pathway that their identifiers have in BiGG, VMH, KEGG or MetaCyc, so a group may be only a fragment of its pathway.

117. Lysophospholipase L2 (2-acylglycerophosphotidate, n-C16:0), EC 3.1.1.5
   2-hexadecanoyl-sn-glycerol 3-phosphate + H2O -> Glycerol 3-phosphate + 2 H+ + Hexadecanoate (n-C16:0)  (cytosol)
   Genes: AAL22805_1

118. Lysophospholipase L2 (2-acylglycerophosphotidate, n-C16:1)
   2-hexadec-9-enoyl-sn-glycerol 3-phosphate + H2O -> Glycerol 3-phosphate + 2 H+ + Hexadecenoate (n-C16:1)  (cytosol)
   Genes: AAL22805_1

119. Lysophospholipase L2 (2-acylglycerophosphotidate, n-C18:0), EC 3.1.1.5
   2-octadecanoyl-sn-glycerol 3-phosphate + H2O -> Glycerol 3-phosphate + 2 H+ + Octadecanoate (n-C18:0)  (cytosol)
   Genes: AAL22805_1

120. Lysophospholipase L2 (2-acylglycerophosphotidate, n-C18:1)
   2-octadec-11-enoyl-sn-glycerol 3-phosphate + H2O -> Glycerol 3-phosphate + 2 H+ + Octadecenoate (n-C18:1)  (cytosol)
   Genes: AAL22805_1

121. Lysophospholipase L2 (2-acylglycerophosphoethanolamine, n-C12:0)
   2-Acyl-sn-glycero-3-phosphoethanolamine (n-C12:0) + H2O -> Dodecanoate (n-C12:0) + Sn-Glycero-3-phosphoethanolamine + H+  (cytosol)
   Genes: AAL22805_1

122. Glycerophosphodiester phosphodiesterase (Glycerophosphoethanolamine), EC 3.1.4.46
   Sn-Glycero-3-phosphoethanolamine + H2O -> Ethanolamine + Glycerol 3-phosphate + H+  (cytosol)
   Genes: AAL21183_1 or AAL22413_1

123. Lysophospholipase L2 (2-acylglycerophosphoethanolamine, n-C14:0)
   2-Acyl-sn-glycero-3-phosphoethanolamine (n-C14:0) + H2O -> Sn-Glycero-3-phosphoethanolamine + H+ + Tetradecanoate (n-C14:0)  (cytosol)
   Genes: AAL22805_1

124. Lysophospholipase L2 (2-acylglycerophosphoethanolamine, n-C14:1)
   2-Acyl-sn-glycero-3-phosphoethanolamine (n-C14:1) + H2O -> Sn-Glycero-3-phosphoethanolamine + H+ + Tetradecenoate (n-C14:1)  (cytosol)
   Genes: AAL22805_1

125. Lysophospholipase L2 (2-acylglycerophosphoethanolamine, n-C16:0), EC 3.1.1.5
   2-Acyl-sn-glycero-3-phosphoethanolamine (n-C16:0) + H2O -> Sn-Glycero-3-phosphoethanolamine + H+ + Hexadecanoate (n-C16:0)  (cytosol)
   Genes: AAL22805_1

126. Lysophospholipase L2 (2-acylglycerophosphoethanolamine, n-C16:1)
   2-Acyl-sn-glycero-3-phosphoethanolamine (n-C16:1) + H2O -> Sn-Glycero-3-phosphoethanolamine + H+ + Hexadecenoate (n-C16:1)  (cytosol)
   Genes: AAL22805_1

127. Lysophospholipase L2 (2-acylglycerophosphoethanolamine, n-C18:0), EC 3.1.1.5
   2-Acyl-sn-glycero-3-phosphoethanolamine (n-C18:0) + H2O -> Sn-Glycero-3-phosphoethanolamine + H+ + Octadecanoate (n-C18:0)  (cytosol)
   Genes: AAL22805_1

128. Lysophospholipase L2 (2-acylglycerophosphoethanolamine, n-C18:1)
   2-Acyl-sn-glycero-3-phosphoethanolamine (n-C18:1) + H2O -> Sn-Glycero-3-phosphoethanolamine + H+ + Octadecenoate (n-C18:1)  (cytosol)
   Genes: AAL22805_1

129. Lysophospholipase L2 (2-acylglycerophosphoglycerol, n-C12:0)
   2-Acyl-sn-glycero-3-phosphoglycerol (n-C12:0) + H2O -> Dodecanoate (n-C12:0) + Glycerophosphoglycerol + H+  (cytosol)
   Genes: AAL22805_1

130. Glycerophosphodiester phosphodiesterase (Glycerophosphoglycerol), EC 3.1.4.46
   Glycerophosphoglycerol + H2O -> Glycerol + Glycerol 3-phosphate + H+  (cytosol)
   Genes: AAL21183_1 or AAL22413_1

131. Lysophospholipase L2 (2-acylglycerophosphoglycerol, n-C14:0)
   2-Acyl-sn-glycero-3-phosphoglycerol (n-C14:0) + H2O -> Glycerophosphoglycerol + H+ + Tetradecanoate (n-C14:0)  (cytosol)
   Genes: AAL22805_1

132. Lysophospholipase L2 (2-acylglycerophosphoglycerol, n-C14:1)
   2-Acyl-sn-glycero-3-phosphoglycerol (n-C14:1) + H2O -> Glycerophosphoglycerol + H+ + Tetradecenoate (n-C14:1)  (cytosol)
   Genes: AAL22805_1

133. Lysophospholipase L2 (2-acylglycerophosphoglycerol, n-C16:0)
   2-Acyl-sn-glycero-3-phosphoglycerol (n-C16:0) + H2O -> Glycerophosphoglycerol + H+ + Hexadecanoate (n-C16:0)  (cytosol)
   Genes: AAL22805_1

134. Lysophospholipase L2 (2-acylglycerophosphoglycerol, n-C16:1)
   2-Acyl-sn-glycero-3-phosphoglycerol (n-C16:1) + H2O -> Glycerophosphoglycerol + H+ + Hexadecenoate (n-C16:1)  (cytosol)
   Genes: AAL22805_1

135. Lysophospholipase L2 (2-acylglycerophosphoglycerol, n-C18:0)
   2-Acyl-sn-glycero-3-phosphoglycerol (n-C18:0) + H2O -> Glycerophosphoglycerol + H+ + Octadecanoate (n-C18:0)  (cytosol)
   Genes: AAL22805_1

136. Lysophospholipase L2 (2-acylglycerophosphoglycerol, n-C18:1)
   2-Acyl-sn-glycero-3-phosphoglycerol (n-C18:1) + H2O -> Glycerophosphoglycerol + H+ + Octadecenoate (n-C18:1)  (cytosol)
   Genes: AAL22805_1

137. Phosphatidylglycerol phosphate phosphatase (periplasm, n-C14:0), EC 3.1.3.27
   H2O + Phosphatidylglycerophosphate (didodecanoyl, n-C12:0) -> Phosphatidylglycerol (didodecanoyl, n-C12:0) + Phosphate  (periplasm)
   Genes: AAL19374_1 or AAL20628_1

138. Cardiolipin synthase (periplasmic, n-C12:0)
   2 Phosphatidylglycerol (didodecanoyl, n-C12:0) <-> Cardiolipin (tetradodecanoyl, n-C12:0) + Glycerol  (periplasm)
   Genes: AAL19749_1 or AAL20078_1 or AAL20657_1

139. Cardiolipin hydrolase (periplasm, n-C12:0)
   Cardiolipin (tetradodecanoyl, n-C12:0) + H2O -> H+ + 1,2-didodecanoyl-sn-glycerol 3-phosphate + Phosphatidylglycerol (didodecanoyl, n-C12:0)  (periplasm)

140. Phospholipase A1 (phosphatidate, n-C12:0) (periplasm), EC 3.1.1.32
   H2O + 1,2-didodecanoyl-sn-glycerol 3-phosphate -> 2-dodecanoyl-sn-glycerol 3-phosphate + Dodecanoate (n-C12:0)  (periplasm)
   Genes: AAL22801_1

141. Phospholipase A2 (phosphatidate, n-C12:0) (periplasm), EC 3.1.1.4
   H2O + 1,2-didodecanoyl-sn-glycerol 3-phosphate -> 1-dodecanoyl-sn-glycerol 3-phosphate + Dodecanoate (n-C12:0) + H+  (periplasm)
   Genes: AAL22801_1

142. Lysophospholipase L1 (2-acylglycerophosphotidate, n-C12:0) (periplasm), EC 3.1.1.5
   1-dodecanoyl-sn-glycerol 3-phosphate + H2O -> Dodecanoate (n-C12:0) + Glycerol 3-phosphate + H+  (periplasm)
   Genes: AAL19460_1

143. Phospholipase A1 (phosphatidylglycerol, n-C12:0) (periplasm)
   H2O + Phosphatidylglycerol (didodecanoyl, n-C12:0) -> 2-Acyl-sn-glycero-3-phosphoglycerol (n-C12:0) + Dodecanoate (n-C12:0) + H+  (periplasm)
   Genes: AAL22801_1

144. Phospholipase A2 (phosphatidylglycerol, n-C12:0) (periplasm)
   H2O + Phosphatidylglycerol (didodecanoyl, n-C12:0) -> 1-Acyl-sn-glycero-3-phosphoglycerol (n-C12:0) + Dodecanoate (n-C12:0) + H+  (periplasm)
   Genes: AAL22801_1

145. Lysophospholipase L1 (2-acylglycerophosphoglycerol, n-C12:0) (periplasm)
   1-Acyl-sn-glycero-3-phosphoglycerol (n-C12:0) + H2O -> Dodecanoate (n-C12:0) + Glycerophosphoglycerol + H+  (periplasm)
   Genes: AAL19460_1

146. Glycerophosphodiester phosphodiesterase (Glycerophosphoglycerol), EC 3.1.4.46
   Glycerophosphoglycerol + H2O -> Glycerol + Glycerol 3-phosphate + H+  (periplasm)
   Genes: AAL21183_1

147. Cardiolipin synthase (periplasmic, n-C14:0)
   2 Phosphatidylglycerol (ditetradecanoyl, n-C14:0) <-> Cardiolipin (tetratetradecanoyl, n-C14:0) + Glycerol  (periplasm)
   Genes: AAL19749_1 or AAL20078_1 or AAL20657_1

148. Cardiolipin hydrolase (periplasm, n-C14:0)
   Cardiolipin (tetratetradecanoyl, n-C14:0) + H2O -> H+ + 1,2-ditetradecanoyl-sn-glycerol 3-phosphate + Phosphatidylglycerol (ditetradecanoyl, n-C14:0)  (periplasm)

149. Phospholipase A1 (phosphatidate, n-C14:0) (periplasm), EC 3.1.1.32
   H2O + 1,2-ditetradecanoyl-sn-glycerol 3-phosphate -> 2-tetradecanoyl-sn-glycerol 3-phosphate + Tetradecanoate (n-C14:0)  (periplasm)
   Genes: AAL22801_1

150. Phospholipase A2 (phosphatidate, n-C14:0) (periplasm), EC 3.1.1.4
   H2O + 1,2-ditetradecanoyl-sn-glycerol 3-phosphate -> 1-tetradecanoyl-sn-glycerol 3-phosphate + H+ + Tetradecanoate (n-C14:0)  (periplasm)
   Genes: AAL22801_1

151. Lysophospholipase L1 (2-acylglycerophosphotidate, n-C14:0) (periplasm), EC 3.1.1.5
   1-tetradecanoyl-sn-glycerol 3-phosphate + H2O -> Glycerol 3-phosphate + H+ + Tetradecanoate (n-C14:0)  (periplasm)
   Genes: AAL19460_1

152. Phospholipase A1 (phosphatidylglycerol, n-C14:0) (periplasm)
   H2O + Phosphatidylglycerol (ditetradecanoyl, n-C14:0) -> 2-Acyl-sn-glycero-3-phosphoglycerol (n-C14:0) + H+ + Tetradecanoate (n-C14:0)  (periplasm)
   Genes: AAL22801_1

153. Phospholipase A2 (phosphatidylglycerol, n-C14:0) (periplasm)
   H2O + Phosphatidylglycerol (ditetradecanoyl, n-C14:0) -> 1-Acyl-sn-glycero-3-phosphoglycerol (n-C14:0) + H+ + Tetradecanoate (n-C14:0)  (periplasm)
   Genes: AAL22801_1

154. Lysophospholipase L1 (2-acylglycerophosphoglycerol, n-C14:0) (periplasm)
   1-Acyl-sn-glycero-3-phosphoglycerol (n-C14:0) + H2O -> Glycerophosphoglycerol + H+ + Tetradecanoate (n-C14:0)  (periplasm)
   Genes: AAL19460_1

155. Cardiolipin synthase (periplasmic, n-C14:1)
   2 Phosphatidylglycerol (ditetradec-7-enoyl, n-C14:1) <-> Cardiolipin (tetratetradec-7-enoyl, n-C14:1) + Glycerol  (periplasm)
   Genes: AAL19749_1 or AAL20078_1 or AAL20657_1

156. Cardiolipin hydrolase (periplasm, n-C14:1)
   Cardiolipin (tetratetradec-7-enoyl, n-C14:1) + H2O -> H+ + 1,2-ditetradec-7-enoyl-sn-glycerol 3-phosphate + Phosphatidylglycerol (ditetradec-7-enoyl, n-C14:1)  (periplasm)

157. Phospholipase A1 (phosphatidate, n-C14:1) (periplasm), EC 3.1.1.32
   H2O + 1,2-ditetradec-7-enoyl-sn-glycerol 3-phosphate -> 2-tetradec-7-enoyl-sn-glycerol 3-phosphate + Tetradecenoate (n-C14:1)  (periplasm)
   Genes: AAL22801_1

158. Phospholipase A2 (phosphatidate, n-C14:1) (periplasm), EC 3.1.1.4
   H2O + 1,2-ditetradec-7-enoyl-sn-glycerol 3-phosphate -> 1-tetradec-7-enoyl-sn-glycerol 3-phosphate + H+ + Tetradecenoate (n-C14:1)  (periplasm)
   Genes: AAL22801_1

159. Lysophospholipase L1 (2-acylglycerophosphotidate, n-C14:1) (periplasm), EC 3.1.1.5
   1-tetradec-7-enoyl-sn-glycerol 3-phosphate + H2O -> Glycerol 3-phosphate + H+ + Tetradecenoate (n-C14:1)  (periplasm)
   Genes: AAL19460_1

160. Phospholipase A1 (phosphatidylglycerol, n-C14:1) (periplasm)
   H2O + Phosphatidylglycerol (ditetradec-7-enoyl, n-C14:1) -> 2-Acyl-sn-glycero-3-phosphoglycerol (n-C14:1) + H+ + Tetradecenoate (n-C14:1)  (periplasm)
   Genes: AAL22801_1

161. Phospholipase A2 (phosphatidylglycerol, n-C14:1) (periplasm)
   H2O + Phosphatidylglycerol (ditetradec-7-enoyl, n-C14:1) -> 1-Acyl-sn-glycero-3-phosphoglycerol (n-C14:1) + H+ + Tetradecenoate (n-C14:1)  (periplasm)
   Genes: AAL22801_1

162. Lysophospholipase L1 (2-acylglycerophosphoglycerol, n-C14:1) (periplasm)
   1-Acyl-sn-glycero-3-phosphoglycerol (n-C14:1) + H2O -> Glycerophosphoglycerol + H+ + Tetradecenoate (n-C14:1)  (periplasm)
   Genes: AAL19460_1

163. Cardiolipin synthase (periplasmic, n-C16:0)
   2 Phosphatidylglycerol (dihexadecanoyl, n-C16:0) <-> Cardiolipin (tetrahexadecanoyl, n-C16:0) + Glycerol  (periplasm)
   Genes: AAL19749_1 or AAL20078_1 or AAL20657_1

164. Cardiolipin hydrolase (periplasm, n-C16:0)
   Cardiolipin (tetrahexadecanoyl, n-C16:0) + H2O -> H+ + 1,2-dihexadecanoyl-sn-glycerol 3-phosphate + Phosphatidylglycerol (dihexadecanoyl, n-C16:0)  (periplasm)

165. Phospholipase A1 (phosphatidate, n-C16:0) (periplasm), EC 3.1.1.32
   H2O + 1,2-dihexadecanoyl-sn-glycerol 3-phosphate -> 2-hexadecanoyl-sn-glycerol 3-phosphate + Hexadecanoate (n-C16:0)  (periplasm)
   Genes: AAL22801_1

166. Phospholipase A2 (phosphatidate, n-C16:0) (periplasm), EC 3.1.1.4
   H2O + 1,2-dihexadecanoyl-sn-glycerol 3-phosphate -> 1-hexadecanoyl-sn-glycerol 3-phosphate + H+ + Hexadecanoate (n-C16:0)  (periplasm)
   Genes: AAL22801_1

167. Lysophospholipase L1 (2-acylglycerophosphotidate, n-C16:0) (periplasm), EC 3.1.1.5
   1-hexadecanoyl-sn-glycerol 3-phosphate + H2O -> Glycerol 3-phosphate + H+ + Hexadecanoate (n-C16:0)  (periplasm)
   Genes: AAL19460_1

168. Phospholipase A1 (phosphatidylglycerol, n-C16:0) (periplasm)
   H2O + Phosphatidylglycerol (dihexadecanoyl, n-C16:0) -> 2-Acyl-sn-glycero-3-phosphoglycerol (n-C16:0) + H+ + Hexadecanoate (n-C16:0)  (periplasm)
   Genes: AAL22801_1

169. Phospholipase A2 (phosphatidylglycerol, n-C16:0) (periplasm)
   H2O + Phosphatidylglycerol (dihexadecanoyl, n-C16:0) -> 1-Acyl-sn-glycero-3-phosphoglycerol (n-C16:0) + H+ + Hexadecanoate (n-C16:0)  (periplasm)
   Genes: AAL22801_1

170. Lysophospholipase L1 (2-acylglycerophosphoglycerol, n-C16:0) (periplasm)
   1-Acyl-sn-glycero-3-phosphoglycerol (n-C16:0) + H2O -> Glycerophosphoglycerol + H+ + Hexadecanoate (n-C16:0)  (periplasm)
   Genes: AAL19460_1

171. Cardiolipin synthase (periplasmic, n-C16:1)
   2 Phosphatidylglycerol (dihexadec-9-enoyl, n-C16:1) <-> Cardiolipin (tetrahexadec-9-enoyl, n-C16:1) + Glycerol  (periplasm)
   Genes: AAL19749_1 or AAL20078_1 or AAL20657_1

172. Cardiolipin hydrolase (periplasm, n-C16:1)
   Cardiolipin (tetrahexadec-9-enoyl, n-C16:1) + H2O -> H+ + 1,2-dihexadec-9-enoyl-sn-glycerol 3-phosphate + Phosphatidylglycerol (dihexadec-9-enoyl, n-C16:1)  (periplasm)

173. Phosphatidate phosphatase (periplasmic, n-C16:1)
   H2O + 1,2-dihexadec-9-enoyl-sn-glycerol 3-phosphate -> 1,2-Diacyl-sn-glycerol (dihexadec-9-enoyl, n-C16:1) + Phosphate  (periplasm)
   Genes: AAL20628_1

174. Phospholipase A1 (phosphatidate, n-C16:1) (periplasm)
   H2O + 1,2-dihexadec-9-enoyl-sn-glycerol 3-phosphate -> 2-hexadec-9-enoyl-sn-glycerol 3-phosphate + Hexadecenoate (n-C16:1)  (periplasm)
   Genes: AAL22801_1

175. Phospholipase A2 (phosphatidate, n-C16:1) (periplasm)
   H2O + 1,2-dihexadec-9-enoyl-sn-glycerol 3-phosphate -> 1-hexadec-9-enoyl-sn-glycerol 3-phosphate + H+ + Hexadecenoate (n-C16:1)  (periplasm)
   Genes: AAL22801_1

176. Lysophospholipase L1 (2-acylglycerophosphotidate, n-C16:1) (periplasm)
   1-hexadec-9-enoyl-sn-glycerol 3-phosphate + H2O -> Glycerol 3-phosphate + H+ + Hexadecenoate (n-C16:1)  (periplasm)
   Genes: AAL19460_1

177. Phospholipase A1 (phosphatidylglycerol, n-C16:1) (periplasm)
   H2O + Phosphatidylglycerol (dihexadec-9-enoyl, n-C16:1) -> 2-Acyl-sn-glycero-3-phosphoglycerol (n-C16:1) + H+ + Hexadecenoate (n-C16:1)  (periplasm)
   Genes: AAL22801_1

178. Phospholipase A2 (phosphatidylglycerol, n-C16:1) (periplasm)
   H2O + Phosphatidylglycerol (dihexadec-9-enoyl, n-C16:1) -> 1-Acyl-sn-glycero-3-phosphoglycerol (n-C16:1) + H+ + Hexadecenoate (n-C16:1)  (periplasm)
   Genes: AAL22801_1

179. Lysophospholipase L1 (2-acylglycerophosphoglycerol, n-C16:1) (periplasm)
   1-Acyl-sn-glycero-3-phosphoglycerol (n-C16:1) + H2O -> Glycerophosphoglycerol + H+ + Hexadecenoate (n-C16:1)  (periplasm)
   Genes: AAL19460_1

180. Cardiolipin synthase (periplasmic, n-C18:0)
   2 Phosphatidylglycerol (dioctadecanoyl, n-C18:0) <-> Cardiolipin (tetraoctadecanoyl, n-C18:0) + Glycerol  (periplasm)
   Genes: AAL19749_1 or AAL20078_1 or AAL20657_1

181. Cardiolipin hydrolase (periplasm, n-C18:0)
   Cardiolipin (tetraoctadecanoyl, n-C18:0) + H2O -> H+ + 1,2-dioctadecanoyl-sn-glycerol 3-phosphate + Phosphatidylglycerol (dioctadecanoyl, n-C18:0)  (periplasm)

182. Phospholipase A1 (phosphatidate, n-C18:0) (periplasm), EC 3.1.1.32
   H2O + 1,2-dioctadecanoyl-sn-glycerol 3-phosphate -> 2-octadecanoyl-sn-glycerol 3-phosphate + Octadecanoate (n-C18:0)  (periplasm)
   Genes: AAL22801_1

183. Phospholipase A2 (phosphatidate, n-C18:0) (periplasm), EC 3.1.1.4
   H2O + 1,2-dioctadecanoyl-sn-glycerol 3-phosphate -> 1-octadecanoyl-sn-glycerol 3-phosphate + H+ + Octadecanoate (n-C18:0)  (periplasm)
   Genes: AAL22801_1

184. Lysophospholipase L1 (2-acylglycerophosphotidate, n-C18:0) (periplasm), EC 3.1.1.5
   1-octadecanoyl-sn-glycerol 3-phosphate + H2O -> Glycerol 3-phosphate + H+ + Octadecanoate (n-C18:0)  (periplasm)
   Genes: AAL19460_1

185. Phospholipase A1 (phosphatidylglycerol, n-C18:0) (periplasm)
   H2O + Phosphatidylglycerol (dioctadecanoyl, n-C18:0) -> 2-Acyl-sn-glycero-3-phosphoglycerol (n-C18:0) + H+ + Octadecanoate (n-C18:0)  (periplasm)
   Genes: AAL22801_1

186. Phospholipase A2 (phosphatidylglycerol, n-C18:0) (periplasm)
   H2O + Phosphatidylglycerol (dioctadecanoyl, n-C18:0) -> 1-Acyl-sn-glycero-3-phosphoglycerol (n-C18:0) + H+ + Octadecanoate (n-C18:0)  (periplasm)
   Genes: AAL22801_1

187. Lysophospholipase L1 (2-acylglycerophosphoglycerol, n-C18:0) (periplasm)
   1-Acyl-sn-glycero-3-phosphoglycerol (n-C18:0) + H2O -> Glycerophosphoglycerol + H+ + Octadecanoate (n-C18:0)  (periplasm)
   Genes: AAL19460_1

188. Cardiolipin synthase (periplasmic, n-C18:1)
   2 Phosphatidylglycerol (dioctadec-11-enoyl, n-C18:1) <-> Cardiolipin (tetraoctadec-11-enoyl, n-C18:1) + Glycerol  (periplasm)
   Genes: AAL19749_1 or AAL20078_1 or AAL20657_1

189. Cardiolipin hydrolase (periplasm, n-C18:1)
   Cardiolipin (tetraoctadec-11-enoyl, n-C18:1) + H2O -> H+ + 1,2-dioctadec-11-enoyl-sn-glycerol 3-phosphate + Phosphatidylglycerol (dioctadec-11-enoyl, n-C18:1)  (periplasm)

190. Phosphatidate phosphatase (periplasmic, n-C18:1)
   H2O + 1,2-dioctadec-11-enoyl-sn-glycerol 3-phosphate -> 1,2-Diacyl-sn-glycerol (dioctadec-11-enoyl, n-C18:1) + Phosphate  (periplasm)
   Genes: AAL20628_1

191. Phospholipase A1 (phosphatidate, n-C18:1) (periplasm)
   H2O + 1,2-dioctadec-11-enoyl-sn-glycerol 3-phosphate -> 2-octadec-11-enoyl-sn-glycerol 3-phosphate + Octadecenoate (n-C18:1)  (periplasm)
   Genes: AAL22801_1

192. Phospholipase A2 (phosphatidate, n-C18:1) (periplasm)
   H2O + 1,2-dioctadec-11-enoyl-sn-glycerol 3-phosphate -> 1-octadec-11-enoyl-sn-glycerol 3-phosphate + H+ + Octadecenoate (n-C18:1)  (periplasm)
   Genes: AAL22801_1

193. Lysophospholipase L1 (2-acylglycerophosphotidate, n-C18:1) (periplasm)
   1-octadec-11-enoyl-sn-glycerol 3-phosphate + H2O -> Glycerol 3-phosphate + H+ + Octadecenoate (n-C18:1)  (periplasm)
   Genes: AAL19460_1

194. Phospholipase A1 (phosphatidylglycerol, n-C18:1) (periplasm)
   H2O + Phosphatidylglycerol (dioctadec-11-enoyl, n-C18:1) -> 2-Acyl-sn-glycero-3-phosphoglycerol (n-C18:1) + H+ + Octadecenoate (n-C18:1)  (periplasm)
   Genes: AAL22801_1

195. Phospholipase A2 (phosphatidylglycerol, n-C18:1) (periplasm)
   H2O + Phosphatidylglycerol (dioctadec-11-enoyl, n-C18:1) -> 1-Acyl-sn-glycero-3-phosphoglycerol (n-C18:1) + H+ + Octadecenoate (n-C18:1)  (periplasm)
   Genes: AAL22801_1

196. Lysophospholipase L1 (2-acylglycerophosphoglycerol, n-C18:1) (periplasm)
   1-Acyl-sn-glycero-3-phosphoglycerol (n-C18:1) + H2O -> Glycerophosphoglycerol + H+ + Octadecenoate (n-C18:1)  (periplasm)
   Genes: AAL19460_1

197. Phosphatidylglycerol phosphate phosphatase (periplasm, n-C14:0)
   H2O + Phosphatidylglycerophosphate (ditetradecanoyl, n-C14:0) -> Phosphatidylglycerol (ditetradecanoyl, n-C14:0) + Phosphate  (periplasm)
   Genes: AAL19374_1 or AAL20628_1

198. Phosphatidylglycerol phosphate phosphatase (periplasm, n-C14:1)
   H2O + Phosphatidylglycerophosphate (ditetradec-7-enoyl, n-C14:1) -> Phosphatidylglycerol (ditetradec-7-enoyl, n-C14:1) + Phosphate  (periplasm)
   Genes: AAL19374_1 or AAL20628_1

199. Phosphatidylglycerol phosphate phosphatase (periplasm, n-C16:0), EC 3.1.3.27
   H2O + Phosphatidylglycerophosphate (dihexadecanoyl, n-C16:0) -> Phosphatidylglycerol (dihexadecanoyl, n-C16:0) + Phosphate  (periplasm)
   Genes: AAL19374_1 or AAL20628_1

200. Phosphatidylglycerol phosphate phosphatase (periplasm, n-C16:1), EC 3.1.3.27
   H2O + Phosphatidylglycerophosphate (dihexadec-9-enoyl, n-C16:1) -> Phosphatidylglycerol (dihexadec-9-enoyl, n-C16:1) + Phosphate  (periplasm)
   Genes: AAL19374_1 or AAL20628_1

201. Phosphatidylglycerol phosphate phosphatase (periplasm, n-C18:0), EC 3.1.3.27
   H2O + Phosphatidylglycerophosphate (dioctadecanoyl, n-C18:0) -> Phosphatidylglycerol (dioctadecanoyl, n-C18:0) + Phosphate  (periplasm)
   Genes: AAL19374_1 or AAL20628_1

202. Phosphatidylglycerol phosphate phosphatase (periplasm, n-C18:1), EC 3.1.3.27
   H2O + Phosphatidylglycerophosphate (dioctadec-11-enoyl, n-C18:1) -> Phosphatidylglycerol (dioctadec-11-enoyl, n-C18:1) + Phosphate  (periplasm)
   Genes: AAL19374_1 or AAL20628_1

203. Phospholipase A1 (phosphatidylethanolamine, n-C12:0) (periplasm)
   H2O + Phosphatidylethanolamine (didodecanoyl, n-C12:0) -> 2-Acyl-sn-glycero-3-phosphoethanolamine (n-C12:0) + Dodecanoate (n-C12:0) + H+  (periplasm)
   Genes: AAL22801_1

204. Phospholipase A1 (phosphatidylethanolamine, n-C14:0) (periplasm)
   H2O + Phosphatidylethanolamine (ditetradecanoyl, n-C14:0) -> 2-Acyl-sn-glycero-3-phosphoethanolamine (n-C14:0) + H+ + Tetradecanoate (n-C14:0)  (periplasm)
   Genes: AAL22801_1

205. Phospholipase A1 (phosphatidylethanolamine, n-C14:1) (periplasm)
   H2O + Phosphatidylethanolamine (ditetradec-7-enoyl, n-C14:1) -> 2-Acyl-sn-glycero-3-phosphoethanolamine (n-C14:1) + H+ + Tetradecenoate (n-C14:1)  (periplasm)
   Genes: AAL22801_1

206. Phospholipase A1 (phosphatidylethanolamine, n-C16:0) (periplasm), EC 3.1.1.32
   H2O + Phosphatidylethanolamine (dihexadecanoyl, n-C16:0) -> 2-Acyl-sn-glycero-3-phosphoethanolamine (n-C16:0) + H+ + Hexadecanoate (n-C16:0)  (periplasm)
   Genes: AAL22801_1

207. Phospholipase A1 (phosphatidylethanolamine, n-C16:1) (periplasm)
   H2O + Phosphatidylethanolamine (dihexadec-9enoyl, n-C16:1) -> 2-Acyl-sn-glycero-3-phosphoethanolamine (n-C16:1) + H+ + Hexadecenoate (n-C16:1)  (periplasm)
   Genes: AAL22801_1

208. Phospholipase A1 (phosphatidylethanolamine, n-C18:0) (periplasm), EC 3.1.1.32
   H2O + Phosphatidylethanolamine (dioctadecanoyl, n-C18:0) -> 2-Acyl-sn-glycero-3-phosphoethanolamine (n-C18:0) + H+ + Octadecanoate (n-C18:0)  (periplasm)
   Genes: AAL22801_1

209. Phospholipase A1 (phosphatidylethanolamine, n-C18:1) (periplasm)
   H2O + Phosphatidylethanolamine (dioctadec-11-enoyl, n-C18:1) -> 2-Acyl-sn-glycero-3-phosphoethanolamine (n-C18:1) + H+ + Octadecenoate (n-C18:1)  (periplasm)
   Genes: AAL22801_1

210. Phospholipase A2 (phosphatidylethanolamine, n-C12:0) (periplasm)
   H2O + Phosphatidylethanolamine (didodecanoyl, n-C12:0) -> 1-Acyl-sn-glycero-3-phosphoethanolamine (n-C12:0) + Dodecanoate (n-C12:0) + H+  (periplasm)
   Genes: AAL22801_1

211. Lysophospholipase L1 (2-acylglycerophosphoethanolamine, n-C12:0) (periplasm)
   1-Acyl-sn-glycero-3-phosphoethanolamine (n-C12:0) + H2O -> Dodecanoate (n-C12:0) + Sn-Glycero-3-phosphoethanolamine + H+  (periplasm)
   Genes: AAL19460_1

212. Glycerophosphodiester phosphodiesterase (Glycerophosphoethanolamine), EC 3.1.4.46
   Sn-Glycero-3-phosphoethanolamine + H2O -> Ethanolamine + Glycerol 3-phosphate + H+  (periplasm)
   Genes: AAL21183_1

213. Phospholipase A2 (phosphatidylethanolamine, n-C14:0) (periplasm)
   H2O + Phosphatidylethanolamine (ditetradecanoyl, n-C14:0) -> 1-Acyl-sn-glycero-3-phosphoethanolamine (n-C14:0) + H+ + Tetradecanoate (n-C14:0)  (periplasm)
   Genes: AAL22801_1

214. Lysophospholipase L1 (2-acylglycerophosphoethanolamine, n-C14:0) (periplasm)
   1-Acyl-sn-glycero-3-phosphoethanolamine (n-C14:0) + H2O -> Sn-Glycero-3-phosphoethanolamine + H+ + Tetradecanoate (n-C14:0)  (periplasm)
   Genes: AAL19460_1

215. Phospholipase A2 (phosphatidylethanolamine, n-C14:1) (periplasm)
   H2O + Phosphatidylethanolamine (ditetradec-7-enoyl, n-C14:1) -> 1-Acyl-sn-glycero-3-phosphoethanolamine (n-C14:1) + H+ + Tetradecenoate (n-C14:1)  (periplasm)
   Genes: AAL22801_1

216. Lysophospholipase L1 (2-acylglycerophosphoethanolamine, n-C14:1) (periplasm)
   1-Acyl-sn-glycero-3-phosphoethanolamine (n-C14:1) + H2O -> Sn-Glycero-3-phosphoethanolamine + H+ + Tetradecenoate (n-C14:1)  (periplasm)
   Genes: AAL19460_1

217. Phospholipase A2 (phosphatidylethanolamine, n-C16:0) (periplasm)
   H2O + Phosphatidylethanolamine (dihexadecanoyl, n-C16:0) -> 1-Acyl-sn-glycero-3-phosphoethanolamine (n-C16:0) + H+ + Hexadecanoate (n-C16:0)  (periplasm)
   Genes: AAL22801_1

218. Lysophospholipase L1 (2-acylglycerophosphoethanolamine, n-C16:0) (periplasm)
   1-Acyl-sn-glycero-3-phosphoethanolamine (n-C16:0) + H2O -> Sn-Glycero-3-phosphoethanolamine + H+ + Hexadecanoate (n-C16:0)  (periplasm)
   Genes: AAL19460_1

219. Phospholipase A2 (phosphatidylethanolamine, n-C16:1) (periplasm)
   H2O + Phosphatidylethanolamine (dihexadec-9enoyl, n-C16:1) -> 1-Acyl-sn-glycero-3-phosphoethanolamine (n-C16:1) + H+ + Hexadecenoate (n-C16:1)  (periplasm)
   Genes: AAL22801_1

220. Lysophospholipase L1 (2-acylglycerophosphoethanolamine, n-C16:1) (periplasm)
   1-Acyl-sn-glycero-3-phosphoethanolamine (n-C16:1) + H2O -> Sn-Glycero-3-phosphoethanolamine + H+ + Hexadecenoate (n-C16:1)  (periplasm)
   Genes: AAL19460_1

221. Phospholipase A2 (phosphatidylethanolamine, n-C18:0) (periplasm)
   H2O + Phosphatidylethanolamine (dioctadecanoyl, n-C18:0) -> 1-Acyl-sn-glycero-3-phosphoethanolamine (n-C18:0) + H+ + Octadecanoate (n-C18:0)  (periplasm)
   Genes: AAL22801_1

222. Lysophospholipase L1 (2-acylglycerophosphoethanolamine, n-C18:0) (periplasm)
   1-Acyl-sn-glycero-3-phosphoethanolamine (n-C18:0) + H2O -> Sn-Glycero-3-phosphoethanolamine + H+ + Octadecanoate (n-C18:0)  (periplasm)
   Genes: AAL19460_1

223. Phospholipase A2 (phosphatidylethanolamine, n-C18:1) (periplasm)
   H2O + Phosphatidylethanolamine (dioctadec-11-enoyl, n-C18:1) -> 1-Acyl-sn-glycero-3-phosphoethanolamine (n-C18:1) + H+ + Octadecenoate (n-C18:1)  (periplasm)
   Genes: AAL22801_1

224. Lysophospholipase L1 (2-acylglycerophosphoethanolamine, n-C18:1) (periplasm)
   1-Acyl-sn-glycero-3-phosphoethanolamine (n-C18:1) + H2O -> Sn-Glycero-3-phosphoethanolamine + H+ + Octadecenoate (n-C18:1)  (periplasm)
   Genes: AAL19460_1